# Tyrosine metabolism - Staphylococcus aureus subsp. aureus ST228/18341 (MRSA)
KEGG pathway saux00350
Organism: Staphylococcus aureus subsp. aureus ST228/18341 (MRSA) (Prokaryotes > Bacteria > Bacilli > Staphylococcus)
The steps and any description are KEGG's general ones. This genome's genes are matched to them by orthology.
Class: Metabolism > Amino acid metabolism

[Reactions]
- L-Tyrosine <=> 3-(4-Hydroxyphenyl)pyruvate. L-Tyrosine + 2-Oxoglutarate <=> 3-(4-Hydroxyphenyl)pyruvate + L-Glutamate (R00734, EC 2.6.1.9). Catalysed by histidinol-phosphate aminotransferase: hisC (SAI6T6_1005590), SAI6T6_1020040.
- 3,4-Dihydroxyphenylethyleneglycol <=> 3,4-Dihydroxymandelaldehyde. 3,4-Dihydroxyphenylethyleneglycol + NAD+ <=> 3,4-Dihydroxymandelaldehyde + NADH + H+ (R04880, EC 1.1.1.1). Catalysed by acetaldehyde dehydrogenase / alcohol dehydrogenase: adhE (SAI6T6_1001030); alcohol dehydrogenase, propanol-preferring: adh (SAI6T6_1004650).
